Path2Models BMID000000142653: Cyanoamino acid metabolism
Organism: Mycobacterium tuberculosis H37Rv
10 reactions and 8 genes.
The model assigns no subsystems; reactions are grouped by the KEGG pathway of their KEGG reaction, so a group may be only a fragment of its pathway. Arrows are two-way because the pipeline did not curate directions.

reaction | equation | compartment | EC | gene rule | PMID
MNXR2619_i: 5,10-Methylenetetrahydrofolate:glycine hydroxymethyltransferase | (6R)-5,10-methylenetetrahydrofolate + H2O + glycine <-> L-serine + (6S)-5,6,7,8-tetrahydrofolate | intracellular | 2.1.2.1 | RVBD_0070c or RVBD_1093 or RVBD_2211c | -
MNXR41383_i: (5-Glutamyl)-peptide:amino-acid 5-glutamyltransferase | H2O + gamma-Glutamyl-beta-cyanoalanine <-> H(+) + 3-cyano-L-alaninate + L-glutamate | intracellular | 2.3.2.2 | RVBD_0773c or RVBD_2394 | -
MNXR59575_i: gamma-Glutamyl-beta-aminopropiononitrile amidohydrolase | H2O + gamma-glutamyl-beta-aminopropiononitrile <-> β-aminopropionitrile + L-glutamate | intracellular | 2.3.2.2 | RVBD_0773c or RVBD_2394 | -
MNXR22682_i: RXN-5341.c | H2O + linamarin <-> beta-D-glucose + 2-hydroxy-2-methylpropanenitrile | intracellular | 3.2.1.21 | RVBD_0186 | -
MNXR23958_i: RXN-9674.c | beta-D-glucose + (2R)-2-hydroxy-2-methylbutanenitrile <-> lotaustralin + H2O | intracellular | 3.2.1.21 | RVBD_0186 | -
MNXR12066_i: RXN-9588.c | H2O + dhurrin <-> beta-D-glucose + (S)-4-hydroxymandelonitrile | intracellular | 3.2.1.-, 3.2.1.21 | RVBD_0186 | -
MNXR8496_i: amygdalin beta-glucosidase | H2O + (R)-amygdalin <-> (R)-prunasin + D-glucopyranose | intracellular | 3.2.1.117, 3.2.1.21 | RVBD_0186 | -
MNXR8497_i: (R)-Prunasin beta-D-glucohydrolase | H2O + (R)-prunasin <-> mandelonitrile + D-glucopyranose | intracellular | 3.2.1.118, 3.2.1.21 | RVBD_0186 | -
MNXR842_i: L-Asparagine amidohydrolase | NH4(+) + L-aspartate(1-) <-> L-asparagine zwitterion + H2O | intracellular | 3.5.1.1, 3.5.1.38, 3.5.5.4 | RVBD_1538c or RVBD_2201 | -
MNXR844_i: L-aspartate:ammonia ligase (AMP-forming) | H(+) + diphosphate(3-) + AMP + L-asparagine zwitterion <-> NH4(+) + ATP + L-aspartate(1-) | intracellular | 6.3.1.1, 6.3.5.4 | RVBD_1538c or RVBD_2201 | -

Genes: RVBD_1538c, RVBD_2201, RVBD_0070c, RVBD_1093, RVBD_2211c, RVBD_0773c, RVBD_2394, RVBD_0186